Saha2011- Genome-scale metabolic network of Zea mays (iRS1563) (LucianaMartins26/DielModels): genome-scale metabolic model of Zea mays
File diel_maize_saha_model.xml in the GitHub repository LucianaMartins26/DielModels.
This model is hosted on BioModels Database and identified by: MODEL1507180064.
To cite BioModels Database, please use: BioModels Database: An enhanced, curated and annotated resource for published quantitative kinetic models.
To the extent possible under law, all copyright and related or neighbouring rights to this encoded model have been dedicated to the public domain worldwide. Please refer to CC0 Public Domain Dedication for more information.

The model has 3625 reactions, 4201 metabolites and 1285 genes. Metabolites by compartment: cytoplasm Day 1807, cytoplasm Night 1807, periplasm Day 144, periplasm Night 144, mitochondrion Day 70, mitochondrion Night 70, peroxisome Day 61, peroxisome Night 61, storage Pool 27, vacuole Day 5, vacuole Night 5.
The model file names no subsystems; reactions are grouped by the subsystem or pathway that their identifiers have in BiGG, VMH, KEGG or MetaCyc, so a group may be only a fragment of its pathway.

Subsystems (reactions, genes):
- Reactions with no subsystem: 395, 211
- Transport: 210, 2
- Purine metabolism: 118, 87
- Pyrimidine metabolism: 76, 42
- Fatty acid biosynthesis: 70, 50
- Flavonoid biosynthesis: 70, 89
- Glycine, serine and threonine metabolism: 66, 38
- Steroid biosynthesis: 66, 76
- Cysteine and methionine metabolism: 64, 62
- Carotenoid biosynthesis: 62, 79
- Ubiquinone and other terpenoid-quinone biosynthesis: 60, 44
- Phenylpropanoid biosynthesis: 56, 64
- Biosynthesis of unsaturated fatty acids: 56, 31
- Valine, leucine and isoleucine degradation: 54, 40
- Naphthalene degradation: 52, 32
- Metabolism of xenobiotics by cytochrome P450: 52, 31
- Starch and sucrose metabolism: 48, 27
- Glycolysis / Gluconeogenesis: 48, 51
- Arginine and proline metabolism: 48, 52
- Fatty acid elongation: 48, 55
- Porphyrin and chlorophyll metabolism: 46, 52
- Glycerophospholipid metabolism: 46, 28
- alpha-Linolenic acid metabolism: 46, 31
- Fructose and mannose metabolism: 44, 25
- Tyrosine metabolism: 42, 24
- Tryptophan metabolism: 42, 29
- Phenylalanine metabolism: 42, 19
- Alanine, aspartate and glutamate metabolism: 40, 40
- Diterpenoid biosynthesis: 40, 25
- Pyruvate metabolism: 38, 36
- Pentose phosphate pathway: 38, 21
- Histidine metabolism: 38, 55
- Aminoacyl-tRNA biosynthesis: 38, 25
- Glutathione metabolism: 36, 23
- N-Glycan biosynthesis: 36, 19
- Terpenoid backbone biosynthesis: 36, 49
- Brassinosteroid biosynthesis: 36, 24
- Exchange and demand reactions: 36, 0
- Galactose metabolism: 34, 57
- Glyoxylate and dicarboxylate metabolism: 30, 20
- Ascorbate and aldarate metabolism: 30, 19
- Citrate cycle (TCA cycle): 30, 16
- Phenylalanine, tyrosine and tryptophan biosynthesis: 30, 15
- Pentose and glucuronate interconversions: 28, 38
- Valine, leucine and isoleucine biosynthesis: 28, 19
- Fatty Acid Degradation: 26, 19
- Aminobenzoate degradation: 26, 64
- Sphingolipid metabolism: 26, 21
- Limonene and pinene degradation: 26, 14
- Folate biosynthesis: 24, 10
- Nicotinate and nicotinamide metabolism: 22, 21
- Butanoate metabolism: 22, 29
- Inositol phosphate metabolism: 22, 10
- Ether lipid metabolism: 22, 13
- Chlorocyclohexane and chlorobenzene degradation: 22, 9
- Drug metabolism - other enzymes: 22, 26
- Thiamine metabolism: 20, 10
- Glycerolipid metabolism: 20, 18
- Lysine degradation: 20, 17
- Geraniol degradation: 20, 13
- Caffeine metabolism: 20, 11
- Nitrogen metabolism: 18, 7
- beta-Alanine metabolism: 18, 8
- One carbon pool by folate: 18, 11
- Primary bile acid biosynthesis: 18, 17
- Polycyclic aromatic hydrocarbon degradation: 18, 51
- Glycosphingolipid biosynthesis - lacto and neolacto series: 18, 7
- Pantothenate and CoA biosynthesis: 16, 14
- Lysine biosynthesis: 16, 10
- Steroid hormone biosynthesis: 16, 9
- Amino sugar and nucleotide sugar metabolism: 14, 13
- Riboflavin metabolism: 14, 12
- Vitamin B6 metabolism: 14, 8
- Propanoate metabolism: 14, 6
- Arachidonic acid metabolism: 14, 10
- Fluorobenzoate degradation: 14, 9
- Zeatin biosynthesis: 14, 12
- Carbon fixation in photosynthetic organisms: 12, 14
- Cyanoamino acid metabolism: 12, 31
- Benzoate degradation: 12, 5
- Monoterpenoid biosynthesis: 12, 6
- Tropane, piperidine and pyridine alkaloid biosynthesis: 12, 6
- Selenocompound metabolism: 12, 11
- Isoflavonoid biosynthesis: 12, 7
- Methane metabolism: 10, 5
- Sulfur metabolism: 10, 27
- Caprolactam degradation: 10, 9
- Lipopolysaccharide biosynthesis: 10, 7
- DDT degradation: 10, 8
- Anthocyanin biosynthesis: 10, 10
- Glycosaminoglycan degradation: 10, 7
- Drug metabolism - cytochrome P450: 10, 2
- Biotin metabolism: 8, 4
- Peptidoglycan biosynthesis: 8, 4
- Glycosylphosphatidylinositol (GPI)-anchor biosynthesis: 8, 7
- Lipoic acid metabolism: 8, 8
- Streptomycin biosynthesis: 6, 3
- Taurine and hypotaurine metabolism: 6, 6
- Flavone and flavonol biosynthesis: 6, 4
- Phosphonate and phosphinate metabolism: 6, 5
- Ethylbenzene degradation: 6, 2
- Styrene degradation: 6, 9
- Glycosphingolipid biosynthesis - globo series: 6, 9
- (aminomethyl)phosphonate degradation: 4, 1
- pyruvate fermentation to acetate and lactate I: 4, 1
- Dioxin degradation: 4, 3
- C5-Branched dibasic acid metabolism: 4, 2
- Synthesis and degradation of ketone bodies: 4, 3
- 4-hydroxyphenylacetate degradation: 4, 14
- Retinol metabolism: 4, 0
- Isoquinoline alkaloid biosynthesis: 4, 7
- Linoleic acid metabolism: 4, 2
- Indole alkaloid biosynthesis: 4, 4
- Chloroalkane and chloroalkene degradation: 4, 3
- Glycosphingolipid biosynthesis - ganglio series: 4, 9
- Butirosin and neomycin biosynthesis: 4, 4
- pyruvate fermentation to ethanol II: 2, 13
- D-Glutamine and D-glutamate metabolism: 2, 3
- TCA cycle IV (2-oxoglutarate decarboxylase): 2, 1
- superoxide radicals degradation: 2, 1
- oxalate biosynthesis: 2, 1
- pentose phosphate pathway (oxidative branch) I: 2, 2
- trehalose biosynthesis I: 2, 2
- NAD Metabolism: 2, 9
- Carbon fixation pathways in prokaryotes: 2, 1
- Toluene degradation: 2, 1
- superpathway of (Kdo)2-lipid A biosynthesis: 2, 1
- sedoheptulose bisphosphate bypass: 2, 24
- L-lysine biosynthesis I: 2, 1
- 1,2-propanediol biosynthesis from lactate (engineered): 2, 1
- L-isoleucine degradation I: 2, 1
- Penicillin and cephalosporin biosynthesis: 2, 0
- Stilbenoid, diarylheptanoid and gingerol biosynthesis: 2, 1
- lactose degradation II: 2, 5
- polymethylated kaempferol biosynthesis: 2, 1
- rubber biosynthesis: 2, 1
- acetyl-CoA fermentation to butanoate II: 2, 1
- anaerobic aromatic compound degradation (Thauera aromatica): 2, 1
- unsaturated, even numbered fatty acid beta-oxidation: 2, 2
- superpathway of ergosterol biosynthesis I: 2, 0
- mannitol degradation II: 2, 1
- formaldehyde oxidation II (glutathione-dependent): 2, 1
- ophiobolin F biosynthesis: 2, 0
- Insect hormone biosynthesis: 2, 1
- L-glutamate degradation V (via hydroxyglutarate): 2, 1
- Glucosinolate biosynthesis: 2, 1
- phytyl diphosphate biosynthesis: 2, 1
- Betalain biosynthesis: 2, 2
- Neomycin, kanamycin and gentamicin biosynthesis: 2, 1
- Polyketide sugar unit biosynthesis: 2, 1
- Benzoxazinoid biosynthesis: 2, 4
- D-arabinose degradation II: 2, 1

Biomass reaction Biomass synthesis: 30 ATP Day + 4.415 Carbohydrates Day + 0.453 Lignin Day + 0.079 Lipids Day + 1.305 Materials Day + 1.757 Nitrogenous[c]ompounds[c] Day + 0.339 Organic_acids Day => Biomass[c] Day + 30 ADP Day + 30 Orthophosphate Day

Biomass reaction Biomass synthesis: 30 ATP Night + 4.415 Carbohydrates Night + 0.453 Lignin Night + 0.079 Lipids Night + 1.305 Materials Night + 1.757 Nitrogenous[c]ompounds[c] Night + 0.339 Organic_acids Night => Biomass[c] Night + 30 ADP Night + 30 Orthophosphate Night